# Pyrimidine metabolism - Saccharolobus islandicus L.S.2.15
KEGG pathway sis00240
Organism: Saccharolobus islandicus L.S.2.15 (Prokaryotes > Archaea > Thermoproteota > Saccharolobus)
Derived from the reference map by orthology, which does not show that the pathway is active here.
Class: Metabolism > Nucleotide metabolism

De novo pyrimidine biosynthesis, glutamine (+ PRPP) => UMP (module M00051, complete in this genome):
1. L-Glutamine => Carbamoyl phosphate. 2 ATP + L-Glutamine + HCO3- + H2O <=> 2 ADP + Orthophosphate + L-Glutamate + Carbamoyl phosphate (R00575, EC 6.3.5.5). Catalysed by carbamoyl-phosphate synthase large subunit: LS215_1601; carbamoyl-phosphate synthase small subunit: LS215_1602.
2. Carbamoyl phosphate => N-Carbamoyl-L-aspartate. Carbamoyl phosphate + L-Aspartate <=> Orthophosphate + N-Carbamoyl-L-aspartate (R01397, EC 2.1.3.2). Catalysed by aspartate carbamoyltransferase catalytic subunit: LS215_1626; aspartate carbamoyltransferase regulatory subunit: LS215_1627.
3. N-Carbamoyl-L-aspartate <=> (S)-Dihydroorotate. (S)-Dihydroorotate + H2O <=> N-Carbamoyl-L-aspartate (R01993, EC 3.5.2.3). Catalysed by dihydroorotase: LS215_1629.
4. (S)-Dihydroorotate <=> Orotate. (S)-Dihydroorotate + Fumarate <=> Orotate + Succinate (R01867, EC 1.3.98.1). Catalysed by dihydroorotate dehydrogenase (fumarate): LS215_1630.
5. Orotate + 5-Phospho-alpha-D-ribose 1-diphosphate <=> Orotidine 5'-phosphate. Orotidine 5'-phosphate + Diphosphate <=> Orotate + 5-Phospho-alpha-D-ribose 1-diphosphate (R01870, EC 2.4.2.10). Catalysed by orotate phosphoribosyltransferase: LS215_1625.
6. Orotidine 5'-phosphate => UMP. Orotidine 5'-phosphate <=> UMP + CO2 (R00965, EC 4.1.1.23). Catalysed by orotidine-5'-phosphate decarboxylase: LS215_1624.

Pyrimidine ribonucleotide biosynthesis, UMP => UDP/UTP,CDP/CTP (module M00052, complete in this genome):
1. UMP <=> UDP. ATP + UMP <=> ADP + UDP (R00158, EC 2.7.4.22). Catalysed by uridylate kinase: LS215_1334.
2. UDP <=> UTP. ATP + UDP <=> ADP + UTP (R00156, EC 2.7.4.6). Catalysed by nucleoside-diphosphate kinase: LS215_2017.
3. UTP => CTP. ATP + UTP + Ammonia <=> ADP + Orthophosphate + CTP (R00571, EC 6.3.4.2). Catalysed by CTP synthase: LS215_2095. Alternatively: ATP + UTP + L-Glutamine + H2O <=> ADP + Orthophosphate + CTP + L-Glutamate (R00573, EC 6.3.4.2). Catalysed by CTP synthase: LS215_2095.
4. CTP <=> CDP. ATP + CDP <=> ADP + CTP (R00570, EC 2.7.4.6). Catalysed by nucleoside-diphosphate kinase: LS215_2017.

Deoxyribonucleotide biosynthesis, ADP/GDP/CDP/UDP => dATP/dGTP/dCTP/dUTP (module M00053, complete in this genome):
1. ADP => dADP. dADP + Thioredoxin disulfide + H2O <=> Thioredoxin + ADP (R02017, EC 1.17.4.1). Catalysed by ribonucleoside-diphosphate reductase alpha chain: LS215_1380; ribonucleoside-diphosphate reductase beta chain: LS215_0318.
2. dADP => dATP. ATP + dADP <=> ADP + dATP (R01137, EC 2.7.4.6). Catalysed by nucleoside-diphosphate kinase: LS215_2017.
3. New starting compound: GDP => dGDP. dGDP + Thioredoxin disulfide + H2O <=> GDP + Thioredoxin (R02019, EC 1.17.4.1). Catalysed by ribonucleoside-diphosphate reductase alpha chain: LS215_1380; ribonucleoside-diphosphate reductase beta chain: LS215_0318.
4. dGDP => dGTP. ATP + dGDP <=> ADP + dGTP (R01857, EC 2.7.4.6). Catalysed by nucleoside-diphosphate kinase: LS215_2017.
5. New starting compound: CDP => dCDP. dCDP + Thioredoxin disulfide + H2O <=> Thioredoxin + CDP (R02024, EC 1.17.4.1). Catalysed by ribonucleoside-diphosphate reductase alpha chain: LS215_1380; ribonucleoside-diphosphate reductase beta chain: LS215_0318.
6. dCDP <=> dCTP. ATP + dCDP <=> ADP + dCTP (R02326, EC 2.7.4.6). Catalysed by nucleoside-diphosphate kinase: LS215_2017.
7. New starting compound: UDP => dUDP. dUDP + Thioredoxin disulfide + H2O <=> Thioredoxin + UDP (R02018, EC 1.17.4.1). Catalysed by ribonucleoside-diphosphate reductase alpha chain: LS215_1380; ribonucleoside-diphosphate reductase beta chain: LS215_0318.
8. dUDP <=> dUTP. ATP + dUDP <=> ADP + dUTP (R02331, EC 2.7.4.6). Catalysed by nucleoside-diphosphate kinase: LS215_2017.

Pyrimidine deoxyribonucleotide biosynthesis, UDP => dTTP (module M00938, partly present):
1. UDP => dUDP. Reaction R02018 (LS215_1380, LS215_0318), as in step 7 of module M00053.
2. dUDP <=> dUTP. Reaction R02331 (LS215_2017), as in step 8 of module M00053.
3. dUTP => dUMP. Reaction R02100. No gene is listed for this step.
4. dUMP => dTMP. 5,10-Methylenetetrahydrofolate + dUMP + NADPH + H+ <=> Tetrahydrofolate + dTMP + NADP+ (R06613, EC 2.1.1.148). Catalysed by thymidylate synthase (FAD): LS215_1920.
5. dTMP => dTDP. ATP + dTMP <=> ADP + dTDP (R02094, EC 2.7.4.9). Catalysed by dTMP kinase: LS215_0390, LS215_0391, LS215_1456.
6. dTDP <=> dTTP. ATP + dTDP <=> ADP + dTTP (R02093, EC 2.7.4.6). Catalysed by nucleoside-diphosphate kinase: LS215_2017.

Further reactions:
3-Ureidopropionate => beta-Alanine. 3-Ureidopropionate + H2O <=> beta-Alanine + CO2 + Ammonia (R00905, EC 3.5.1.6). Catalysed by beta-ureidopropionase / N-carbamoyl-L-amino-acid hydrolase: LS215_2758.
(R)-3-Ureidoisobutyrate => (R)-3-Amino-2-methylpropanoate. (R)-3-Ureidoisobutyrate + H2O <=> (R)-3-Amino-2-methylpropanoate + CO2 + Ammonia (R04666, EC 3.5.1.6). Catalysed by beta-ureidopropionase / N-carbamoyl-L-amino-acid hydrolase: LS215_2758.
Uracil => UMP. UMP + Diphosphate <=> Uracil + 5-Phospho-alpha-D-ribose 1-diphosphate (R00966, EC 2.4.2.9). Catalysed by uracil phosphoribosyltransferase: LS215_2014.
dUMP => dUDP. ATP + dUMP <=> ADP + dUDP (R02098, EC 2.7.4.9). Catalysed by dTMP kinase: LS215_0390, LS215_0391, LS215_1456.
Cytosine => Uracil. Cytosine + H2O <=> Uracil + Ammonia (R00974, EC 3.5.4.1). Catalysed by cytosine/creatinine deaminase: LS215_2712.
CMP <=> CDP. ATP + CMP <=> ADP + CDP (R00512, EC 2.7.4.25). Catalysed by CMP/dCMP kinase: LS215_1542.
dCMP <=> dCDP. ATP + dCMP <=> ADP + dCDP (R01665, EC 2.7.4.25). Catalysed by CMP/dCMP kinase: LS215_1542.
2'-Deoxy-5-hydroxymethylcytidine-5'-diphosphate => 2'-Deoxy-5-hydroxymethylcytidine-5'-triphosphate. 2'-Deoxy-5-hydroxymethylcytidine-5'-diphosphate + ATP <=> 2'-Deoxy-5-hydroxymethylcytidine-5'-triphosphate + ADP (R00139, EC 2.7.4.6). Catalysed by nucleoside-diphosphate kinase: LS215_2017.
dCTP => dUTP. dCTP + H2O <=> dUTP + Ammonia (R02325, EC 3.5.4.13). Catalysed by dCTP deaminase: LS215_2107, LS215_2570.
5-Methylcytosine => Thymine. 5-Methylcytosine + H2O <=> Thymine + Ammonia (R01411, EC 3.5.4.1). Catalysed by cytosine/creatinine deaminase: LS215_2712.

Modules complete in this genome:
De novo pyrimidine biosynthesis, glutamine (+ PRPP) => UMP (M00051)
Pyrimidine ribonucleotide biosynthesis, UMP => UDP/UTP,CDP/CTP (M00052)
Deoxyribonucleotide biosynthesis, ADP/GDP/CDP/UDP => dATP/dGTP/dCTP/dUTP (M00053)
